One subsystem of Model Exported from COBRA Toolbox (emilpaulitz/PCM), a genome-scale metabolic model of Arabidopsis thaliana: 3 reactions and 1 gene.

- alpha-Ketoglutarate, 2-Oxoglutarate + L-Leucine <-> Glutamate + 4-Methyl-2-oxopentanoate in the chloroplast. L-Leucine:2-oxoglutarate aminotransferase (EC 2.6.1.42), encoded by LOC103707528. Rhea 18321, 18322; KEGG R01090; MetaNetX MNXR192685.
- alpha-Ketoglutarate, 2-Oxoglutarate + L-Valine <-> Glutamate + 3-Methyl-2-oxobutanoate in the chloroplast. L-Valine:2-oxoglutarate aminotransferase (EC 2.6.1.42), encoded by LOC103707528. Rhea 24813, 24814; KEGG R01214; MetaNetX MNXR96230.
- alpha-Ketoglutarate, 2-Oxoglutarate + H+, proton + L-Isoleucine <-> Glutamate + (S)-3-Methyl-2-oxopentanoic acid in the chloroplast. L-Isoleucine:2-oxoglutarate aminotransferase (EC 2.6.1.42), encoded by LOC103707528. Rhea 24801, 24802; KEGG R02199; MetaNetX MNXR198610.

Subsystem: Glucosinolate biosynthesis